Galactose metabolism in Escherichia coli 3 2303
Subsystem of AGORA2 Escherichia coli 3 2303, a genome-scale metabolic model of Escherichia coli 3 2303, version 2.01. It holds 14 reactions and 22 genes.

1. galactose-6-phosphate isomerase (GAL6PI), EC 5.3.1.26
   6-Phospho-D-galactose ⇌ D-Tagatose 6-phosphate  (cytosol)
   Genes: EC32303_RS09605 or WP_000151748.1
   MetaNetX MNXR55526

2. Galactitol-1-phosphate dehydrogenase (GLTPD), EC 1.1.1.251
   Galactitol 1-phosphate + NAD+ ⇌ H+ + NADH + D-Tagatose 6-phosphate  (cytosol)
   Genes: (EC32303_RS19935 or WP_000844246.1) or (WP_000844246.1 or EC32303_RS19935)
   MetaNetX MNXR2713

3. galactonate dehydratase (GALCTND), EC 4.2.1.6
   D-Galactonate → 2-Dehydro-3-deoxy-D-galactonate + H2O  (cytosol)
   Genes: EC32303_RS03465 or EC32303_RS03465
   MetaNetX MNXR2500

4. 2-dehydro-3-deoxygalactonokinase (DDGALK), EC 2.7.1.58
   2-Dehydro-3-deoxy-D-galactonate + ATP → 2-Dehydro-3-deoxy-D-galactonate 6-phosphate + ADP + H+  (cytosol)
   Genes: EC32303_RS03475 or WP_000127091.1
   MetaNetX MNXR33792

5. 2-dehydro-3-deoxy-6-phosphogalactonate aldolase (DDPGALA), EC 4.1.2.21
   2-Dehydro-3-deoxy-D-galactonate 6-phosphate ⇌ Glyceraldehyde 3-phosphate + Pyruvate  (cytosol)
   Genes: EC32303_RS03470 or EC32303_RS00810
   MetaNetX MNXR55208

6. Tagatose-bisphosphate aldolase (TGBPA), EC 4.1.2.40
   D-Tagatose 1,6-biphosphate ⇌ Dihydroxyacetone phosphate + Glyceraldehyde 3-phosphate  (cytosol)
   Genes: EC32303_RS17075
   MetaNetX MNXR51075

7. galactitol-1-phosphate:NAD+ oxidoreductase (GTLPOR)
   Galactitol 1-phosphate + NAD+ ⇌ L-Tagatose 6-phosphate + NADH  (cytosol)
   Genes: EC32303_RS19935 or WP_000844246.1

8. 3-Ketolactose galactohydrolase (KLGH)
   3-Ketolactose + H2O ⇌ 3-Keto-beta-D-galactose + beta D-glucose  (cytosol)
   Genes: EC32303_RS02435 or WP_000177906.1

9. b-galactosidase (LACZ), EC 3.2.1.23
   H2O + Lactose → D-Galactose + D-glucose  (cytosol)
   Genes: (EC32303_RS02435 or WP_000177906.1) or (EC32303_RS02435 or WP_000177906.1)
   MetaNetX MNXR93705

10. Galactokinase (GALK), EC 2.7.1.6
   ATP + D-Galactose → ADP + D-galactopyranose 1-phosphate + H+  (cytosol)
   Genes: EC32303_RS22020 or WP_000053415.1
   MetaNetX MNXR32659

11. Galactose-1-Phosphate Uridylyltransferase (GALT), EC 2.7.7.10, 2.7.7.64
   D-galactopyranose 1-phosphate + H+ + UTP ⇌ Diphosphate + UDP-D-galactose(2-)  (cytosol)
   Genes: EC32303_RS22025 or WP_000191497.1
   Rhea 14212; KEGG R00502; MetaNetX MNXR100014

12. UDPglucose 4-Epimerase (UDPG4E), EC 5.1.3.2
   UDPglucose ⇌ UDP-D-galactose(2-)  (cytosol)
   Genes: EC32303_RS22030 or WP_001265438.1 or EC32303_RS19695
   KEGG R00291; MetaNetX MNXR105057

13. UDPglucose-Hexose-1-Phosphate Uridylyltransferase (UGLT), EC 2.7.7.12
   D-galactopyranose 1-phosphate + UDPglucose ⇌ D-Glucose 1-phosphate + UDP-D-galactose(2-)  (cytosol)
   KEGG R00955; MetaNetX MNXR105090

14. UTP-Glucose-1-Phosphate Uridylyltransferase (GALU), EC 2.7.7.9
   D-Glucose 1-phosphate + H+ + UTP ⇌ Diphosphate + UDPglucose  (cytosol)
   Genes: WP_000718995.1 or EC32303_RS06850 or EC32303_RS19690
   MetaNetX MNXR69105

Genes: EC32303_RS03475, WP_000127091.1, EC32303_RS03470, EC32303_RS00810, EC32303_RS09605, WP_000151748.1, EC32303_RS03465, EC32303_RS22020, WP_000053415.1, EC32303_RS22025, WP_000191497.1, WP_000718995.1, EC32303_RS06850, EC32303_RS19690, EC32303_RS19935, WP_000844246.1, EC32303_RS02435, WP_000177906.1, EC32303_RS17075, EC32303_RS22030, WP_001265438.1, EC32303_RS19695